483.52 (emmamglass/Bacterial_Pathogens_GENRE_Database): Valine, leucine and isoleucine biosynthesis
Organism: Neisseria cinerea
17 reactions and 12 genes.
The model file names no subsystems; reactions are grouped by the subsystem or pathway that their identifiers have in BiGG, VMH, KEGG or MetaCyc, so a group may be only a fragment of its pathway.
Gene identifiers with a prefix, such as ncz:NCTC10294_00744, appear to be sequence matches in KEGG and can belong to other species.

reaction | equation | compartment | EC | gene rule | PMID
rxn27818_c: Dihydroxy-Acid Dehydratase | 2,3-Dihydroxy-3-methylvalerate → 3MOP + H2O | cytosol | 4.2.1.9 | ncz:NCTC10294_00744 | -
rxn33015_c: Isopropylmalate Isomerase | 3-Isopropylmalate ⇌ 2-Isopropylmaleate + H2O | cytosol | 4.2.1.33 | ncz:NCTC10294_00667 or ncz:NCTC10294_00670 | -
rxn27543_c: Isopropylmalate Isomerase | 2-Isopropylmalate ⇌ H2O + 2-Isopropylmaleate | cytosol | 4.2.1.33 | ncz:NCTC10294_00667 or ncz:NCTC10294_00670 | -
rxn32196_c: (R)-2-Methylmalate Hydro-Lyase | D-Citramalate ⇌ H2O + Citraconate | cytosol | 4.2.1.35 | ncz:NCTC10294_00667 or ncz:NCTC10294_00670 | -
rxn33387_c: 2-methylmaleate hydratase | Citraconate + H2O ⇌ D-erythro-3-Methylmalate | cytosol | - | ncz:NCTC10294_00667 or ncz:NCTC10294_00670 | -
rxn32091_c: (2R,3S)-3-methylmalate:NAD+ oxidoreductase | NAD + D-erythro-3-Methylmalate → NADH + CO2 + 2-Oxobutyrate | cytosol | 1.1.1.85 | ncz:NCTC10294_00665 | -
rxn27667_c: Acetolactate Synthase | Pyruvate + H+ + 2-Oxobutyrate ⇌ CO2 + 2-Aceto-2-hydroxybutanoate | cytosol | 2.2.1.6 | rub:GBA63_11955 or ncz:NCTC10294_01041 or ncz:NCTC10294_01042 | -
rxn32798_c: (S)-2-Aceto-2-hydroxybutanoate:NADP+ oxidoreductase (isomerizing) | 2-Aceto-2-hydroxybutanoate ⇌ (R)-3-Hydroxy-3-methyl-2-oxopentanoate | cytosol | 1.1.1.86, 5.4.99.3 | ncz:NCTC10294_01039 | -
rxn31982_c: (R)-2,3-Dihydroxy-3-methylpentanoate:NADP+ oxidoreductase | NADP + 2,3-Dihydroxy-3-methylvalerate ⇌ NADPH + H+ + (R)-3-Hydroxy-3-methyl-2-oxopentanoate | cytosol | 1.1.1.86 | ncz:NCTC10294_01039 | -
rxn29946_c: Valine--Pyruvate Aminotransferase | L-Valine + Pyruvate ⇌ L-Alanine + 3-Methyl-2-oxobutanoate | cytosol | 2.6.1.66 | ncz:NCTC10294_00960 or ncz:NCTC10294_00133 or lhk:LHK_02491 | -
rxn30151_c: 2-Isopropylmalate Synthase | H2O + Acetyl-CoA + 3-Methyl-2-oxobutanoate → CoA + H+ + 2-Isopropylmalate | cytosol | 2.3.3.13, 4.1.3.12 | ncz:NCTC10294_00773 | -
rxn30334_c: (S)-2-acetolactate pyruvate-lyase (carboxylating) | 2 Pyruvate + H+ → CO2 + (2S)-2-hydroxy-2-methyl-3-oxobutanoate | cytosol | 2.2.1.6, 4.1.3.18 | rub:GBA63_11955 or ncz:NCTC10294_01041 or ncz:NCTC10294_01042 | -
rxn35351_c: (R)-2,3-Dihydroxy-3-methylbutanoate:NADP+ oxidoreductase (isomerizing) | NADPH + H+ + (2S)-2-hydroxy-2-methyl-3-oxobutanoate ⇌ NADP + (2R)-2,3-dihydroxy-3-methylbutanoate | cytosol | 1.1.1.86 | ncz:NCTC10294_01039 | -
rxn35527_c: (R)-2,3-Dihydroxy-3-methylbutanoate hydro-lyase | (2R)-2,3-dihydroxy-3-methylbutanoate → 3-Methyl-2-oxobutanoate + H2O | cytosol | 4.2.1.9 | ncz:NCTC10294_00744 | -
rxn32500_c: (S)-2-Acetolactate methylmutase | (2S)-2-hydroxy-2-methyl-3-oxobutanoate ⇌ 2-Oxo-3-hydroxyisovalerate | cytosol | 1.1.1.86, 5.4.99.3 | ncz:NCTC10294_01039 | -
rxn31783_c: (R)-2,3-Dihydroxy-3-methylbutanoate:NADP+ oxidoreductase | NADP + 2,3-Dihydroxy-isovalerate ⇌ NADPH + H+ + 2-Oxo-3-hydroxyisovalerate | cytosol | 1.1.1.86 | ncz:NCTC10294_01039 | -
rxn37956_c: (2R,3S)-3-isopropylmalate:NAD+ oxidoreductase | NAD + 3-Isopropylmalate ⇌ 2-isopropyl-3-oxosuccinate + NADH + H+ | cytosol | 1.1.1.85 | ncz:NCTC10294_00665 | -